Shewanella_baltica_A7_bc53_testmultiplegenomes (TheMEMOLab/SalmonMicrobialGenomeAtlas_SMGA): Benzoate degradation
Organism: Shewanella baltica
3 reactions and 5 genes.
The model file names no subsystems; reactions are grouped by the subsystem or pathway that their identifiers have in BiGG, VMH, KEGG or MetaCyc, so a group may be only a fragment of its pathway.

1. 4 Carboxymuconolactone carboxy lyase (R_rxn02483), EC 4.1.1.44
   H+ + 2c25dho → CO2 + 5-Oxo-4,5-dihydrofuran-2-acetate  (cytosol)
   Genes: Shewanella_baltica_A7_bc53__testmultiplegenomes.RAST.CDS.4126 or Shewanella_baltica_A7_bc53__testmultiplegenomes.RAST.CDS.93

2. 4 carboxymethylbut 3 en 4 olide enol lactonohydrolase (R_rxn02144), EC 3.1.1.24
   H2O + 5-Oxo-4,5-dihydrofuran-2-acetate → H+ + 3-Oxoadipate  (cytosol)
   Genes: Shewanella_baltica_A7_bc53__testmultiplegenomes.RAST.CDS.2260

3. Succinyl CoA 3 oxoadipate CoA transferase (R_rxn02143), EC 2.8.3.6
   5 H+ + Succinyl-CoA + 3-Oxoadipate ⇌ Succinate + 3-Oxoadipyl-CoA  (cytosol)
   Genes: Shewanella_baltica_A7_bc53__testmultiplegenomes.RAST.CDS.1682 or Shewanella_baltica_A7_bc53__testmultiplegenomes.RAST.CDS.1683

Genes: Shewanella_baltica_A7_bc53__testmultiplegenomes.RAST.CDS.1682, Shewanella_baltica_A7_bc53__testmultiplegenomes.RAST.CDS.1683, Shewanella_baltica_A7_bc53__testmultiplegenomes.RAST.CDS.2260, Shewanella_baltica_A7_bc53__testmultiplegenomes.RAST.CDS.4126, Shewanella_baltica_A7_bc53__testmultiplegenomes.RAST.CDS.93